Cardiolipin Biosynthesis CL(10:0/i-16:0/24:0/24:0) (SMP0181759)

Organism: Homo sapiens
Category: Metabolic

Summary:
Cardiolipin (CL) is an important component of the inner mitochondrial membrane where it constitutes about 20% of the total lipid composition. It is essential for the optimal function of numerous enzymes that are involved in mitochondrial energy metabolism (Wikipedia). Cardiolipin biosynthesis occurs mainly in the mitochondria, but there also exists an alternative synthesis route for CDP-diacylglycerol that takes place in the endoplasmic reticulum. This second route may supplement this pathway. All membrane-localized enzymes are coloured dark green in the image. First, dihydroxyacetone phosphate (or glycerone phosphate) from glycolysis is used by the cytosolic enzyme glycerol-3-phosphate dehydrogenase [NAD(+)] to synthesize sn-glycerol 3-phosphate. Second, the mitochondrial outer membrane enzyme glycerol-3-phosphate acyltransferase esterifies an acyl-group to the sn-1 position of sn-glycerol 3-phosphate to form 1-acyl-sn-glycerol 3-phosphate (lysophosphatidic acid or LPA). Third, the enzyme 1-acyl-sn-glycerol-3-phosphate acyltransferase converts LPA into phosphatidic acid (PA or 1,2-diacyl-sn-glycerol 3-phosphate) by esterifying an acyl-group to the sn-2 position of the glycerol backbone. PA is then transferred to the inner mitochondrial membrane to continue cardiolipin synthesis. Fourth, magnesium-dependent phosphatidate cytidylyltransferase catalyzes the conversion of PA into CDP-diacylglycerol. Fifth, CDP-diacylglycerol--glycerol-3-phosphate 3-phosphatidyltransferase synthesizes phosphatidylglycerophosphate (PGP). Sixth, phosphatidylglycerophosphatase and protein-tyrosine phosphatase dephosphorylates PGP to form phosphatidylglycerol (PG). Last, cardiolipin synthase catalyzes the synthesis of cardiolipin by transferring a phosphatidyl group from a second CDP-diacylglycerol to PG. It requires a divalent metal cation cofactor.

Proteins:
Glycerol-3-phosphate dehydrogenase [NAD(+)], cytoplasmic (GPD1, P21695); 1-Acyl-sn-glycerol-3-phosphate acyltransferase epsilon (AGPAT5, Q9NUQ2); Phosphatidate cytidylyltransferase 2 (CDS2, O95674); CDP-diacylglycerol--glycerol-3-phosphate 3-phosphatidyltransferase, mitochondrial (PGS1, Q32NB8); Phosphatidylglycerophosphatase and protein-tyrosine phosphatase 1 (PTPMT1, Q8WUK0); Cardiolipin synthase (CRLS1, Q9UJA2); Glycerol-3-phosphate acyltransferase

Genes in the diagram:
GPAM

Metabolites:
CDP-DG(24:0/24:0); Coenzyme A; Cytidine monophosphate; Cytidine triphosphate; Decanoyl-CoA; Dihydroxyacetone phosphate; Glycerol 3-phosphate; Hydrogen Ion; Isohexadecanoyl-CoA; LysoPA(10:0/0:0); NAD; NADH; PA(10:0/i-16:0); PG(16:0/16:0); Phosphate; Pyrophosphate; Water

Reactions among these elements:
1. Dihydroxyacetone phosphate + NADH => Glycerol 3-phosphate + NAD; catalysed by Glycerol-3-phosphate dehydrogenase [NAD(+)], cytoplasmic (GPD1)
2. Decanoyl-CoA + Glycerol 3-phosphate => Coenzyme A + LysoPA(10:0/0:0); catalysed by Glycerol-3-phosphate acyltransferase (GPAM), glycerol-3-phosphate acyltransferase
3. LysoPA(10:0/0:0) + Isohexadecanoyl-CoA => Coenzyme A + PA(10:0/i-16:0); catalysed by 1-Acyl-sn-glycerol-3-phosphate acyltransferase epsilon

References:
PMID 16678169, PMID 21173190, PMID 22409430, PMID 18238778, PMID 24549054, PMID 7772607, PMID 14702039, PMID 17974005